# Riboflavin metabolism - Streptomyces sp. ICC1
KEGG pathway stii00740
Organism: Streptomyces sp. ICC1 (Prokaryotes > Bacteria > Actinomycetota > Streptomyces)
Genes are placed on KEGG's reference pathway by orthology. The organism may not use every step.
Only part of this genome's gene assignments is listed here.
Class: Metabolism > Metabolism of cofactors and vitamins

[Reactions]
* 2,5-Diamino-6-(5-phospho-D-ribosylamino)pyrimidin-4(3H)-one => 5-Amino-6-(5'-phosphoribosylamino)uracil. 2,5-Diamino-6-(5-phospho-D-ribosylamino)pyrimidin-4(3H)-one + H2O <=> 5-Amino-6-(5'-phosphoribosylamino)uracil + Ammonia (R03459, EC 3.5.4.26). Catalysed by diaminohydroxyphosphoribosylaminopyrimidine deaminase / 5-amino-6-(5-phosphoribosylamino)uracil reductase: ribD (DRB96_15010).
* 5-Amino-6-(5'-phosphoribosylamino)uracil => 5-Amino-6-(5'-phospho-D-ribitylamino)uracil. 5-Amino-6-(5'-phospho-D-ribitylamino)uracil + NADP+ <=> 5-Amino-6-(5'-phosphoribosylamino)uracil + NADPH + H+ (R03458, EC 1.1.1.193). Catalysed by diaminohydroxyphosphoribosylaminopyrimidine deaminase / 5-amino-6-(5-phosphoribosylamino)uracil reductase: ribD.
* FMN => Reduced FMN. Reduced FMN + NADP+ <=> FMN + NADPH + H+ (R05706, EC 1.5.1.38). Catalysed by FMN reductase: ssuE (DRB96_40795).

[Modules complete in this genome]
* Riboflavin biosynthesis, plants and bacteria, GTP => riboflavin/FMN/FAD (M00125)
